Galactose metabolism in an organism or community that the file does not name
Subsystem of SRR9220159.asm1 (Gibbons-Lab/2021_microbiome_course_data), a genome-scale metabolic model of an organism or community that the file does not name. It holds 5 reactions and 4 genes.
The model file names no subsystems; reactions are grouped by the subsystem or pathway that their identifiers have in BiGG, VMH, KEGG or MetaCyc, so a group may be only a fragment of its pathway.

- D-Galactose 6-phosphate ⇌ D-Tagatose 6-phosphate in the cytosol. Galactose-6-phosphate isomerase, encoded by k141_140_31. MetaNetX MNXR99928.
- CTP + D-Tagatose 6-phosphate → CDP + H+ + D-Tagatose 1,6-biphosphate in the cytosol. CT6PT, encoded by k141_235_66.
- ITP + D-Tagatose 6-phosphate → H+ + IDP + D-Tagatose 1,6-biphosphate in the cytosol. IT6PT, encoded by k141_24_54.
- D-Tagatose 6-phosphate + UTP → H+ + D-Tagatose 1,6-biphosphate + UDP in the cytosol. UT6PT, encoded by k141_235_66.
- Alpha-D-Galactose 1-phosphate + H+ + UTP ⇌ Diphosphate + UDPgalactose in the cytosol. Galactose 1 phosphate uridylyltransferase (EC 2.7.7.10, 2.7.7.64), encoded by k141_22_52. Rhea 14209, 14210; KEGG R00502; MetaNetX MNXR100014.

Genes: k141_235_66, k141_140_31, k141_22_52, k141_24_54